Ubiquinone and other terpenoid-quinone biosynthesis in Staphylococcus aureus subsp aureus CGS01
Subsystem of AGORA2 Staphylococcus aureus subsp aureus CGS01, a genome-scale metabolic model of Staphylococcus aureus subsp aureus CGS01, version 2.01. It holds 24 reactions and 11 genes.

reaction | equation | compartment | EC | gene rule | PMID
Hydroxybenzoate octaprenyltransferase | 4-hydroxybenzoate + all-trans-Octaprenyl diphosphate → 3-Octaprenyl-4-hydroxybenzoate + Diphosphate | cytosol | 2.5.1.39 | - | -
Octaprenyl-hydroxybenzoate decarboxylase | 3-Octaprenyl-4-hydroxybenzoate + proton → 2-Octaprenylphenol + Carbon dioxide | cytosol | 4.1.1.- | - | -
2-Octaprenylphenol hydroxylase (anaerobic) | 2-Octaprenylphenol + 2 ATP + 3 Water + Nicotinamide adenine dinucleotide → 2-Octaprenyl-6-hydroxyphenol + 2 ADP + 3 proton + Nicotinamide adenine dinucleotide - reduced + 2 hydrogenphosphate | cytosol | - | - | -
2-octaprenyl-6-hydroxyphenol methylase | 2-Octaprenyl-6-hydroxyphenol + S-Adenosyl-L-methionine → 2-Octaprenyl-6-methoxyphenol + S-Adenosyl-L-homocysteine + proton | cytosol | 2.1.1.222, 2.1.1.64 | - | -
2-octaprenyl-6-methoxyphenol hydroxylase (anaerobic) | 2-Octaprenyl-6-methoxyphenol + 2 ATP + 3 Water + Nicotinamide adenine dinucleotide → 2-Octaprenyl-6-methoxy-1,4-benzoquinol + 2 ADP + 3 proton + Nicotinamide adenine dinucleotide - reduced + 2 hydrogenphosphate | cytosol | 1.14.13.- | - | -
2-Octaprenyl-6-methoxy-benzoquinol methylase | 2-Octaprenyl-6-methoxy-1,4-benzoquinol + S-Adenosyl-L-methionine → 2-Octaprenyl-3-methyl-6-methoxy- 1,4-benzoquinol + S-Adenosyl-L-homocysteine + proton | cytosol | 2.1.1.201 | - | -
2-Octaprenyl-3-methyl-6-methoxy-1,4-benzoquinol hydroxylase (anaerobic) | 2-Octaprenyl-3-methyl-6-methoxy- 1,4-benzoquinol + 2 ATP + 3 Water + Nicotinamide adenine dinucleotide → 2-Octaprenyl-3-methyl-5-hydroxy-6-methoxy-1,4-benzoquinol + 2 ADP + 3 proton + Nicotinamide adenine dinucleotide - reduced + 2 hydrogenphosphate | cytosol | 1.14.13.- | - | -
3-Dimethylubiquinonol 3-methyltransferase | 2-Octaprenyl-3-methyl-5-hydroxy-6-methoxy-1,4-benzoquinol + S-Adenosyl-L-methionine → S-Adenosyl-L-homocysteine + proton + Ubiquinol-8 | cytosol | 2.1.1.64 | - | -
S-adenosylmethione,2-demthylmenaquinone methyltransferase (menaquinone 7) | S-Adenosyl-L-homocysteine + Menaquinol 7 + Nicotinamide adenine dinucleotide phosphate → 2-Demethylmenaquinone 7 + S-Adenosyl-L-methionine + Nicotinamide adenine dinucleotide phosphate - reduced | cytosol | - | - | -
1,4-dihydroxy-2-naphthoate polyprenyltransferase | 2-Demethylmenaquinone 7 + Carbon dioxide + Nicotinamide adenine dinucleotide - reduced + Diphosphate → 1,4-Dihydroxy-2-naphthoate + all-trans-Heptaprenyl diphosphate + Nicotinamide adenine dinucleotide | cytosol | 2.5.1.74 | - | -
1,4-dihydroxy-2-naphthoate octaprenyltransferase | 1,4-Dihydroxy-2-naphthoate + all-trans-Octaprenyl diphosphate → 2-Demethylmenaquinone 8 + Carbon dioxide + proton + Diphosphate | cytosol | - | 543539.3.1215.peg | -
S-adenosylmethione:2-demthylmenaquinone methyltransferase (menaquinone 8) | 2-Demethylmenaquinone 8 + S-Adenosyl-L-methionine ⇌ S-Adenosyl-L-homocysteine + proton + Menaquinone 8 | cytosol | - | 543539.3.375.peg or 543539.3.1004.peg | -
1,4-dihydroxy-2-naphthoate octaprenyltransferase | 1,4-Dihydroxy-2-naphthoate + proton + all-trans-Octaprenyl diphosphate → 2-Demethylmenaquinol 8 + Carbon dioxide + Diphosphate | cytosol | 2.5.1.74 | - | -
S-adenosylmethione:2-demthylmenaquinole methyltransferase (menaquinone 8) | 2-Demethylmenaquinol 8 + S-Adenosyl-L-methionine → S-Adenosyl-L-homocysteine + proton + Menaquinol 8 | cytosol | 2.1.1.163 | - | -
2 succinyl 6 hydroxy 2 4 cyclohexadiene 1 carboxylate synthase | 2-Oxoglutarate + proton + Isochorismate ⇌ 2-Succinyl-6-hydroxy-2,4-cyclohexadiene-1-carboxylate + Carbon dioxide + Pyruvate | cytosol | 4.2.99.20, 2.2.1.9 | - | -
O-succinylbenzoate-CoA synthase | 2-Succinyl-6-hydroxy-2,4-cyclohexadiene-1-carboxylate → Water + o-Succinylbenzoate | cytosol | 4.2.1.- | CGSSA01_RS29285 | -
o-succinylbenzoate-CoA ligase | ATP + Coenzyme A + o-Succinylbenzoate → AMP + Diphosphate + O-Succinylbenzoyl-CoA | cytosol | 6.2.1.26 | 543539.3.2584.peg | -
1,4-dihydroxy-2-naphthoyl-CoA synthase | proton + O-Succinylbenzoyl-CoA → 1,4-Dihydroxy-2-naphthoyl-CoA + Water | cytosol | - | CGSSA01_RS22015 | -
1,4-dihydroxy-2-naphthoyl-CoA hydrolase | 1,4-Dihydroxy-2-naphthoyl-CoA + Water → Coenzyme A + 1,4-Dihydroxy-2-naphthoate + proton | cytosol | - | 543539.3.1419.peg | -
naphthoate synthase | O-Succinylbenzoyl-CoA → Coenzyme A + 1,4-Dihydroxy-2-naphthoate | cytosol | 4.1.3.36 | 543539.3.1211.peg | -
4-hydroxybenzoate:pyruvate ligase, reversible | 4-hydroxybenzoate + Pyruvate ⇌ chorismate | cytosol | - | - | -
isochorismate synthase | chorismate ⇌ Isochorismate | cytosol | 5.4.99.6 | 543539.3.1214.peg | -
2-succinyl-5-enolpyruvyl-6-hydroxy-3-cyclohexene-1-carboxylic-acid synthase | 2-Oxoglutarate + proton + Isochorismate → 2-Succinyl-5-enolpyruvyl-6-hydroxy-3-cyclohexene-1-carboxylate + Carbon dioxide | cytosol | 2.2.1.9 | 543539.3.1213.peg | -
2-succinyl-6-hydroxy-2,4-cyclohexadiene-1-carboxylate synthase | 2-Succinyl-5-enolpyruvyl-6-hydroxy-3-cyclohexene-1-carboxylate → 2-Succinyl-6-hydroxy-2,4-cyclohexadiene-1-carboxylate + Pyruvate | cytosol | 4.2.99.20 | 543539.3.1212.peg | -